# Cardiolipin Biosynthesis CL(8:0/8:0/a-17:0/i-17:0) (SMP0288692)

Organism: Homo sapiens
Category: Metabolite Pathway / Metabolic

## Description
Cardiolipin (CL) is an important component of the inner mitochondrial membrane where it constitutes about 20% of the total lipid composition. It is essential for the optimal function of numerous enzymes that are involved in mitochondrial energy metabolism (Wikipedia). Cardiolipin biosynthesis occurs mainly in the mitochondria, but there also exists an alternative synthesis route for CDP-diacylglycerol that takes place in the endoplasmic reticulum. This second route may supplement this pathway. All membrane-localized enzymes are coloured dark green in the image. First, dihydroxyacetone phosphate (or glycerone phosphate) from glycolysis is used by the cytosolic enzyme glycerol-3-phosphate dehydrogenase [NAD(+)] to synthesize sn-glycerol 3-phosphate. Second, the mitochondrial outer membrane enzyme glycerol-3-phosphate acyltransferase esterifies an acyl-group to the sn-1 position of sn-glycerol 3-phosphate to form 1-acyl-sn-glycerol 3-phosphate (lysophosphatidic acid or LPA). Third, the enzyme 1-acyl-sn-glycerol-3-phosphate acyltransferase converts LPA into phosphatidic acid (PA or 1,2-diacyl-sn-glycerol 3-phosphate) by esterifying an acyl-group to the sn-2 position of the glycerol backbone. PA is then transferred to the inner mitochondrial membrane to continue cardiolipin synthesis. Fourth, magnesium-dependent phosphatidate cytidylyltransferase catalyzes the conversion of PA into CDP-diacylglycerol. Fifth, CDP-diacylglycerol--glycerol-3-phosphate 3-phosphatidyltransferase synthesizes phosphatidylglycerophosphate (PGP). Sixth, phosphatidylglycerophosphatase and protein-tyrosine phosphatase dephosphorylates PGP to form phosphatidylglycerol (PG). Last, cardiolipin synthase catalyzes the synthesis of cardiolipin by transferring a phosphatidyl group from a second CDP-diacylglycerol to PG. It requires a divalent metal cation cofactor.

## Reactions among these elements
1. Dihydroxyacetone phosphate + NADH => Glycerol 3-phosphate + NAD; enzyme: Glycerol-3-phosphate dehydrogenase [NAD(+)], cytoplasmic (GPD1)
2. Octanoyl-CoA + Glycerol 3-phosphate => Coenzyme A + LysoPA(8:0/0:0); enzyme: Glycerol-3-phosphate acyltransferase (GPAM)
3. LysoPA(8:0/0:0) + Octanoyl-CoA => Coenzyme A + PA(8:0/8:0); enzyme: 1-Acyl-sn-glycerol-3-phosphate acyltransferase epsilon

## Proteins
Glycerol-3-phosphate dehydrogenase [NAD(+)], cytoplasmic (GPD1, P21695); 1-Acyl-sn-glycerol-3-phosphate acyltransferase epsilon (AGPAT5, Q9NUQ2); Phosphatidate cytidylyltransferase 2 (CDS2, O95674); CDP-diacylglycerol--glycerol-3-phosphate 3-phosphatidyltransferase, mitochondrial (PGS1, Q32NB8); Phosphatidylglycerophosphatase and protein-tyrosine phosphatase 1 (PTPMT1, Q8WUK0); Cardiolipin synthase (CRLS1, Q9UJA2); Glycerol-3-phosphate acyltransferase

## Genes in the diagram
GPAM

## Metabolites
CDP-DG(a-17:0/i-17:0); Coenzyme A; Cytidine monophosphate; Cytidine triphosphate; Dihydroxyacetone phosphate; Glycerol 3-phosphate; Hydrogen Ion; LysoPA(8:0/0:0); NAD; NADH; Octanoyl-CoA; PA(8:0/8:0); PG(16:0/16:0); Phosphate; Pyrophosphate; Water

## References
PMID 16678169, PMID 21173190, PMID 22409430, PMID 16460752, PMID 24549054, PMID 7772607, PMID 14702039, PMID 17974005